Cardiolipin Biosynthesis CL(a-13:0/i-21:0/i-15:0/i-19:0)[rac] (SMP0482397)

Organism: Homo sapiens
Category: Metabolite Pathway / Metabolic

Reactions among these elements:
1. Dihydroxyacetone phosphate + NADH => Glycerol 3-phosphate + NAD; enzyme: Glycerol-3-phosphate dehydrogenase [NAD(+)], cytoplasmic (GPD1)
2. Anteisotridecanoyl-CoA + Glycerol 3-phosphate => Coenzyme A + LysoPA(a-13:0/0:0); enzyme: Glycerol-3-phosphate acyltransferase (GPAM)
3. LysoPA(a-13:0/0:0) + Isoheneicosanoyl-CoA => PA(a-13:0/i-21:0) + Coenzyme A; enzyme: 1-Acyl-sn-glycerol-3-phosphate acyltransferase epsilon (AGPAT5)
4. Cytidine triphosphate + PA(a-13:0/i-21:0) => Pyrophosphate + CDP-DG(a-13:0/i-21:0); enzyme: Phosphatidate cytidylyltransferase 2 (CDS2)
5. CDP-DG(a-13:0/i-21:0) + Glycerol 3-phosphate => PGP(a-13:0/i-21:0) + Cytidine monophosphate; enzyme: CDP-diacylglycerol--glycerol-3-phosphate 3-phosphatidyltransferase, mitochondrial (PGS1)

Proteins:
Glycerol-3-phosphate dehydrogenase [NAD(+)], cytoplasmic (GPD1, P21695); 1-Acyl-sn-glycerol-3-phosphate acyltransferase epsilon (AGPAT5, Q9NUQ2); Phosphatidate cytidylyltransferase 2 (CDS2, O95674); CDP-diacylglycerol--glycerol-3-phosphate 3-phosphatidyltransferase, mitochondrial (PGS1, Q32NB8); Phosphatidylglycerophosphatase and protein-tyrosine phosphatase 1 (PTPMT1, Q8WUK0); Cardiolipin synthase (CRLS1, Q9UJA2); Glycerol-3-phosphate acyltransferase

Genes in the diagram:
GPAM

Metabolites:
Anteisotridecanoyl-CoA; CDP-DG(a-13:0/i-21:0); CDP-DG(i-15:0/i-19:0); Coenzyme A; Cytidine monophosphate; Cytidine triphosphate; Dihydroxyacetone phosphate; Glycerol 3-phosphate; Hydrogen Ion; Isoheneicosanoyl-CoA; LysoPA(a-13:0/0:0); NAD; NADH; PA(a-13:0/i-21:0); PG(16:0/16:0); PGP(a-13:0/i-21:0); Phosphate; Pyrophosphate; Water

Summary:
Cardiolipin (CL) is an important component of the inner mitochondrial membrane where it constitutes about 20% of the total lipid composition. It is essential for the optimal function of numerous enzymes that are involved in mitochondrial energy metabolism (Wikipedia). Cardiolipin biosynthesis occurs mainly in the mitochondria, but there also exists an alternative synthesis route for CDP-diacylglycerol that takes place in the endoplasmic reticulum. This second route may supplement this pathway. All membrane-localized enzymes are coloured dark green in the image. First, dihydroxyacetone phosphate (or glycerone phosphate) from glycolysis is used by the cytosolic enzyme glycerol-3-phosphate dehydrogenase [NAD(+)] to synthesize sn-glycerol 3-phosphate. Second, the mitochondrial outer membrane enzyme glycerol-3-phosphate acyltransferase esterifies an acyl-group to the sn-1 position of sn-glycerol 3-phosphate to form 1-acyl-sn-glycerol 3-phosphate (lysophosphatidic acid or LPA). Third, the enzyme 1-acyl-sn-glycerol-3-phosphate acyltransferase converts LPA into phosphatidic acid (PA or 1,2-diacyl-sn-glycerol 3-phosphate) by esterifying an acyl-group to the sn-2 position of the glycerol backbone. PA is then transferred to the inner mitochondrial membrane to continue cardiolipin synthesis. Fourth, magnesium-dependent phosphatidate cytidylyltransferase catalyzes the conversion of PA into CDP-diacylglycerol. Fifth, CDP-diacylglycerol--glycerol-3-phosphate 3-phosphatidyltransferase synthesizes phosphatidylglycerophosphate (PGP). Sixth, phosphatidylglycerophosphatase and protein-tyrosine phosphatase dephosphorylates PGP to form phosphatidylglycerol (PG). Last, cardiolipin synthase catalyzes the synthesis of cardiolipin by transferring a phosphatidyl group from a second CDP-diacylglycerol to PG. It requires a divalent metal cation cofactor.

References:
PMID 16678169, PMID 21173190, PMID 22409430, PMID 18238778, PMID 24549054, PMID 7772607, PMID 14702039, PMID 17974005